AGORA2 Stenotrophomonas maltophilia ISMMS3: Biotin metabolism
Organism: Stenotrophomonas maltophilia ISMMS3
5 reactions and 7 genes.

1. 8-amino-7-oxononanoate synthase (AOXSr), EC 2.3.1.47
   L-alanine + proton + Pimeloyl-CoA <-> 8-Amino-7-oxononanoate + Carbon dioxide + Coenzyme A  (cytosol)
   Genes: Stenotrophomonas_maltophilia_ISMMS3__.RAST.CDS.4190

2. adenosylmethionine-8-amino-7-oxononanoate transaminase (AMAOTr), EC 2.6.1.62
   8-Amino-7-oxononanoate + S-Adenosyl-L-methionine <-> S-Adenosyl-4-methylthio-2-oxobutanoate + 7,8-Diaminononanoate  (cytosol)
   Genes: Stenotrophomonas_maltophilia_ISMMS3__.RAST.CDS.3399

3. dethiobiotin synthase (DBTS), EC 6.3.3.3
   ATP + Carbon dioxide + 7,8-Diaminononanoate -> ADP + Dethiobiotin + 3 proton + hydrogenphosphate  (cytosol)
   Genes: Stenotrophomonas_maltophilia_ISMMS3__.RAST.CDS.502

4. Biotin synthase (BTS4), EC 2.8.1.6
   S-Adenosyl-L-methionine + Dethiobiotin + Sulfur -> Biotin + 5-Deoxyadenosine + proton + L-methionine  (cytosol)
   Genes: Stenotrophomonas_maltophilia_ISMMS3__.RAST.CDS.4189

5. biotin-carboxyl-carrier-protein:carbon-dioxide ligase (ADP-forming) (BTNCLi)
   Holocarboxylase (biotin covalent bound to Lys residue of apoC) + ATP + Bicarbonate -> ADP + Carboxybiotin-carboxyl-carrier protein + proton + hydrogenphosphate  (cytosol)
   Genes: unknown gene and Stenotrophomonas_maltophilia_ISMMS3__.RAST.CDS.3994 and Stenotrophomonas_maltophilia_ISMMS3__.RAST.CDS.3995 and Stenotrophomonas_maltophilia_ISMMS3__.RAST.CDS.267

Genes: Stenotrophomonas_maltophilia_ISMMS3__.RAST.CDS.3399, Stenotrophomonas_maltophilia_ISMMS3__.RAST.CDS.4190, Stenotrophomonas_maltophilia_ISMMS3__.RAST.CDS.3994, Stenotrophomonas_maltophilia_ISMMS3__.RAST.CDS.3995, Stenotrophomonas_maltophilia_ISMMS3__.RAST.CDS.267, Stenotrophomonas_maltophilia_ISMMS3__.RAST.CDS.4189, Stenotrophomonas_maltophilia_ISMMS3__.RAST.CDS.502